# Cardiolipin Biosynthesis CL(16:0/22:5(4Z,7Z,10Z,13Z,16Z)/18:2(9Z,12Z)/20:3(11Z,14Z,17Z)) (SMP0207887)

Organism: Homo sapiens
Category: Metabolic

## Reactions among these elements
1. Dihydroxyacetone phosphate + NADH => Glycerol 3-phosphate + NAD; enzyme: Glycerol-3-phosphate dehydrogenase [NAD(+)], cytoplasmic (GPD1)
2. LysoPA(16:0/0:0) + Osbondoyl-CoA => PA(16:0/22:5(4Z,7Z,10Z,13Z,16Z)) + Coenzyme A; enzyme: 1-Acyl-sn-glycerol-3-phosphate acyltransferase epsilon (AGPAT5)
3. Cytidine triphosphate + PA(16:0/22:5(4Z,7Z,10Z,13Z,16Z)) => Pyrophosphate + CDP-DG(16:0/22:5(4Z,7Z,10Z,13Z,16Z)); enzyme: Phosphatidate cytidylyltransferase 2 (CDS2)
4. CDP-DG(16:0/22:5(4Z,7Z,10Z,13Z,16Z)) + Glycerol 3-phosphate => PGP(16:0/22:5(4Z,7Z,10Z,13Z,16Z)) + Cytidine monophosphate; enzyme: CDP-diacylglycerol--glycerol-3-phosphate 3-phosphatidyltransferase, mitochondrial (PGS1)

## Proteins
Glycerol-3-phosphate dehydrogenase [NAD(+)], cytoplasmic (GPD1, P21695); 1-Acyl-sn-glycerol-3-phosphate acyltransferase epsilon (AGPAT5, Q9NUQ2); Phosphatidate cytidylyltransferase 2 (CDS2, O95674); CDP-diacylglycerol--glycerol-3-phosphate 3-phosphatidyltransferase, mitochondrial (PGS1, Q32NB8); Phosphatidylglycerophosphatase and protein-tyrosine phosphatase 1 (PTPMT1, Q8WUK0); Cardiolipin synthase (CRLS1, Q9UJA2); Glycerol-3-phosphate acyltransferase

## Genes in the diagram
GPAM

## Metabolites
CDP-DG(16:0/22:5(4Z,7Z,10Z,13Z,16Z)); Coenzyme A; Cytidine monophosphate; Cytidine triphosphate; Dihydroxyacetone phosphate; Glycerol 3-phosphate; Hydrogen Ion; LysoPA(16:0/0:0); NAD; NADH; Osbondoyl-CoA; PA(16:0/22:5(4Z,7Z,10Z,13Z,16Z)); PG(16:0/16:0); PGP(16:0/22:5(4Z,7Z,10Z,13Z,16Z)); Phosphate; Pyrophosphate; Water

## Description
Cardiolipin (CL) is an important component of the inner mitochondrial membrane where it constitutes about 20% of the total lipid composition. It is essential for the optimal function of numerous enzymes that are involved in mitochondrial energy metabolism (Wikipedia). Cardiolipin biosynthesis occurs mainly in the mitochondria, but there also exists an alternative synthesis route for CDP-diacylglycerol that takes place in the endoplasmic reticulum. This second route may supplement this pathway. All membrane-localized enzymes are coloured dark green in the image. First, dihydroxyacetone phosphate (or glycerone phosphate) from glycolysis is used by the cytosolic enzyme glycerol-3-phosphate dehydrogenase [NAD(+)] to synthesize sn-glycerol 3-phosphate. Second, the mitochondrial outer membrane enzyme glycerol-3-phosphate acyltransferase esterifies an acyl-group to the sn-1 position of sn-glycerol 3-phosphate to form 1-acyl-sn-glycerol 3-phosphate (lysophosphatidic acid or LPA). Third, the enzyme 1-acyl-sn-glycerol-3-phosphate acyltransferase converts LPA into phosphatidic acid (PA or 1,2-diacyl-sn-glycerol 3-phosphate) by esterifying an acyl-group to the sn-2 position of the glycerol backbone. PA is then transferred to the inner mitochondrial membrane to continue cardiolipin synthesis. Fourth, magnesium-dependent phosphatidate cytidylyltransferase catalyzes the conversion of PA into CDP-diacylglycerol. Fifth, CDP-diacylglycerol--glycerol-3-phosphate 3-phosphatidyltransferase synthesizes phosphatidylglycerophosphate (PGP). Sixth, phosphatidylglycerophosphatase and protein-tyrosine phosphatase dephosphorylates PGP to form phosphatidylglycerol (PG). Last, cardiolipin synthase catalyzes the synthesis of cardiolipin by transferring a phosphatidyl group from a second CDP-diacylglycerol to PG. It requires a divalent metal cation cofactor.

## References
PMID 16678169, PMID 21173190, PMID 22409430, PMID 16460752, PMID 24549054, PMID 7772607, PMID 14702039, PMID 17974005